EcuniculiEC2 (maureencarey/paradigm): Purine and Pyrimidine Biosynthesis
Organism: an organism or community that the file does not name
4 reactions and 5 genes.
The model file names no subsystems; reactions are grouped by the subsystem or pathway that their identifiers have in BiGG, VMH, KEGG or MetaCyc, so a group may be only a fragment of its pathway.

1. CTP synthase (glutamine), EC 6.3.4.2
   ATP + L-Glutamine + H2O + UTP → ADP + CTP + L-Glutamate + 2 H+ + Phosphate  (cytoplasm)
   Genes: AEWQ_110870-t26_1-p1
   Rhea 26429, 26428; KEGG R00573; MetaNetX MNXR96945

2. Guanylate kinase  GMPdATP, EC 2.7.4.8
   DATP + GMP → DADP + GDP  (cytoplasm)
   Genes: AEWQ_011050-t26_1-p1
   MetaNetX MNXR100145

3. YUMP synthetase
   Alpha-D-Ribose 5-phosphate + Uracil → H2O + Pseudouridine 5 phosphate C9H11N2O9P  (cytoplasm)
   Genes: AEWQ_040820-t26_1-p1 or AEWQ_051020-t26_1-p1 or AEWQ_111610-t26_1-p1
   MetaNetX MNXR103310

4. GAR transformylase-T, EC 2.1.2.-
   ATP + Formate + N1-(5-Phospho-D-ribosyl)glycinamide → ADP + N2-Formyl-N1-(5-phospho-D-ribosyl)glycinamide + H+ + Phosphate  (cytoplasm)
   Rhea 24832, 24830; KEGG R06974; MetaNetX MNXR100042

Genes: AEWQ_110870-t26_1-p1, AEWQ_011050-t26_1-p1, AEWQ_040820-t26_1-p1, AEWQ_051020-t26_1-p1, AEWQ_111610-t26_1-p1